KBase model GCF_001275345.1: Methane metabolism
Organism: Kocuria palustris
4 reactions and 4 genes.
The model file names no subsystems; reactions are grouped by the subsystem or pathway that their identifiers have in BiGG, VMH, KEGG or MetaCyc, so a group may be only a fragment of its pathway.

reaction | equation | compartment | EC | gene rule | PMID
rxn03644_c0: D-arabino-hex-3-ulose-6-phosphate isomerase | D-arabino-6-Phospho-hex-3-ulose ⇌ D-fructose-6-phosphate | cytosol | 5.3.1.27 | KPaMU14_RS03825 | -
rxn00545_c0: ATP:D-fructose-6-phosphate 1-phosphotransferase | ATP + D-fructose-6-phosphate ⇌ ADP + H+ + D-fructose-1,6-bisphosphate | cytosol | 2.7.1.11 | KPaMU14_RS10015 | -
rxn00549_c0: D-Fructose-1,6-bisphosphate 1-phosphohydrolase | H2O + D-fructose-1,6-bisphosphate → Phosphate + D-fructose-6-phosphate | cytosol | 3.1.3.11 | KPaMU14_RS09390 | -
rxn00786_c0: D-fructose-1,6-bisphosphate D-glyceraldehyde-3-phosphate-lyase (glycerone-phosphate-forming) | D-fructose-1,6-bisphosphate ⇌ Glycerone-phosphate + Glyceraldehyde3-phosphate | cytosol | 4.1.2.13 | KPaMU14_RS11410 | -